One subsystem of iANEO_SB607 (Midnighter/FROG), a genome-scale metabolic model of an organism or community that the file does not name: 22 reactions and 29 genes.
The model file names no subsystems; reactions are grouped by the subsystem or pathway that their identifiers have in BiGG, VMH, KEGG or MetaCyc, so a group may be only a fragment of its pathway.

1. D-Glucose-1-phosphate:D-glucose-1-phosphate 6-phosphotransferase, EC 2.7.1.41
   2 Glucose-1-phosphate <=> D-Glucose + alpha-D-glucose-1,6-biphosphate  (cytosol)
   Genes: CLNEO_14150 or CLNEO_15550

2. D-glucose 1-epimerase, EC 5.1.3.3
   D-Glucose <=> beta-D-Glucose  (cytosol)
   Genes: CLNEO_21410

3. ATP:beta-D-glucose 6-phosphotransferase, EC 2.7.1.1, 2.7.1.2
   ATP + beta-D-Glucose => ADP + H+ + beta-D-Glucose 6-phosphate  (cytosol)
   Genes: CLNEO_07550 Closed in the default model.

4. beta-D-Glucose 6-phosphate ketol-isomerase, EC 5.3.1.9
   beta-D-Glucose 6-phosphate <=> D-fructose-6-phosphate  (cytosol)
   Genes: CLNEO_25670 Closed in the default model.

5. D-glucose-6-phosphate aldose-ketose-isomerase, EC 5.3.1.9
   D-glucose-6-phosphate <=> D-fructose-6-phosphate  (cytosol)
   Genes: CLNEO_25670 or CLNEO_16320

6. beta-D-fructose-1,6-bisphosphate D-glyceraldehyde-3-phosphate-lyase (glycerone-phosphate-forming), EC 4.1.2.13
   D-fructose-1,6-bisphosphate => Glycerone-phosphate + Glyceraldehyde3-phosphate  (cytosol)
   Genes: CLNEO_18530 Closed in the default model.

7. D-glyceraldehyde-3-phosphate aldose-ketose-isomerase, EC 5.3.1.1
   Glyceraldehyde3-phosphate <=> Glycerone-phosphate  (cytosol)
   Genes: CLNEO_19340 or CLNEO_19360

8. D-Glyceraldehyde-3-phosphate:NAD+ oxidoreductase(phosphorylating), EC 1.2.1.59, 1.2.1.12
   NAD + Phosphate + Glyceraldehyde3-phosphate <=> NADH + H+ + 1,3-Bisphospho-D-glycerate  (cytosol)
   Genes: CLNEO_21960 and CLNEO_21980

9. ATP:3-phospho-D-glycerate 1-phosphotransferase, EC 2.7.2.3
   ATP + 3-Phosphoglycerate <=> ADP + 1,3-Bisphospho-D-glycerate  (cytosol)
   Genes: CLNEO_19360 or CLNEO_19340

10. alpha-D-Glucose 6-phosphate ketol-isomerase, EC 5.1.3.15, 5.3.1.9
   D-glucose-6-phosphate => beta-D-Glucose 6-phosphate  (cytosol)
   Genes: CLNEO_25670 Closed in the default model.

11. 2-Phospho-D-glycerate 2,3-phosphomutase, EC 5.4.2.11, 5.4.2.12, 5.4.2.1
   2-Phospho-D-glycerate <=> 3-Phosphoglycerate  (cytosol)
   Genes: CLNEO_16180 or CLNEO_19680 or CLNEO_19330

12. Ethanol:NADP+ oxidoreductase, EC 1.1.1.71, 1.1.1.2
   NADP + Ethanol => NADPH + H+ + Acetaldehyde  (cytosol)
   Genes: CLNEO_09740 Closed in the default model.

13. Acetaldehyde:NAD+ oxidoreductase, EC 1.2.1.3, 1.2.1.5
   Acetaldehyde + NAD + H2O => NADH + Acetate + 2 H+  (cytosol)
   Genes: CLNEO_13930 or CLNEO_16910 Closed in the default model.

14. Acetate:CoA ligase (AMP-forming), EC 6.2.1.1
   ATP + CoA + Acetate => AMP + PPi + Acetyl-CoA  (cytosol)
   Genes: CLNEO_14820

15. acetyl-CoA:enzyme N6-(dihydrolipoyl)lysine S-acetyltransferase, EC 2.3.1.12
   Acetyl-CoA + Dihydrolipoamide => CoA + S-Acetyldihydrolipoamide  (cytosol)
   Genes: CLNEO_22980

16. 2-(alpha-Hydroxyethyl)thiamine diphosphate:lipoamide, EC 1.2.4.1
   Lipoamide + 2-Hydroxyethyl-ThPP <=> TPP + S-Acetyldihydrolipoamide  (cytosol)
   Genes: CLNEO_11360 or CLNEO_22970

17. pyruvate:thiamin diphosphate acetaldehydetransferase (decarboxylating), EC 4.1.1.1, 2.2.1.6, 1.2.4.1
   Pyruvate + TPP + H+ => CO2 + 2-Hydroxyethyl-ThPP  (cytosol)
   Genes: CLNEO_27190 and CLNEO_27200

18. glycogen synthase (ADPGlc), EC 2.4.1.21
   ADPglucose + glycogen(n-1) <=> ADP + Glycogen + H+  (cytosol)
   Genes: CLNEO_29060

19. 2-phospho-D-glycerate hydro-lyase (phosphoenolpyruvate-forming), EC 4.2.1.11
   2-Phospho-D-glycerate <=> H2O + Phosphoenolpyruvate  (cytosol)
   Genes: CLNEO_19320

20. ATP:pyruvate 2-O-phosphotransferase, EC 2.7.1.40
   ADP + Phosphoenolpyruvate + H+ => ATP + Pyruvate  (cytosol)
   Genes: CLNEO_18940

21. (S)-Lactate:NAD+ oxidoreductase, EC 1.1.1.27
   NADH + Pyruvate + H+ => NAD + L-Lactate  (cytosol)
   Genes: CLNEO_01790 or CLNEO_17410

22. Ethanol:NAD+ oxidoreductase, EC 1.1.1.1, 1.1.1.71
   NAD + Ethanol => NADH + H+ + Acetaldehyde  (cytosol)
   Genes: CLNEO_00480 or CLNEO_16910 or CLNEO_13930

Genes: CLNEO_22980, CLNEO_14150, CLNEO_15550, CLNEO_18530, CLNEO_21410, CLNEO_25670, CLNEO_19340, CLNEO_19360, CLNEO_16180, CLNEO_19680, CLNEO_19330, CLNEO_01790, CLNEO_17410, CLNEO_21960, CLNEO_21980, CLNEO_27190, CLNEO_27200, CLNEO_18940, CLNEO_09740, CLNEO_14820, CLNEO_29060, CLNEO_16320, CLNEO_19320, CLNEO_11360, CLNEO_22970, CLNEO_13930, CLNEO_16910, CLNEO_07550, CLNEO_00480

Subsystem: Glycolysis / Gluconeogenesis